Fatty acid biosynthesis in Escherichia coli 2770900
Subsystem of AGORA2 Escherichia coli 2770900, a genome-scale metabolic model of Escherichia coli 2770900, version 2.01. It holds 3 reactions and 2 genes.

1. 3-Hydroxy-OPC4-CoA :NAD+ Oxidoreductase (HOPC4OR)
   3-Hydroxy-OPC4-CoA + Nicotinamide adenine dinucleotide <=> 3-Oxo-OPC4-CoA + proton + Nicotinamide adenine dinucleotide - reduced  (cytosol)
   Genes: EC2770900_RS21020 or EC2770900_RS12760

2. 3-Hydroxy-OPC6-CoA:NAD+ Oxidoreductase (HOPC6OR)
   3-Hydroxy-OPC6-CoA + Nicotinamide adenine dinucleotide <=> 3-Oxo-OPC6-CoA + proton + Nicotinamide adenine dinucleotide - reduced  (cytosol)
   Genes: EC2770900_RS12760 or EC2770900_RS21020

3. 3-Hydroxy-OPC8-CoA:NAD+ Oxidoreductase (HOPC8OR)
   3-Hydroxy-OPC8-CoA + Nicotinamide adenine dinucleotide <=> 3-Oxo-OPC8-CoA + proton + Nicotinamide adenine dinucleotide - reduced  (cytosol)
   Genes: EC2770900_RS21020 or EC2770900_RS12760